A KEGG organism pathway
Organism: Microcystis viridis (Prokaryotes > Bacteria > Cyanobacteriota > Microcystis)
Projected from a reference pathway through KEGG orthologs, so not all of it need apply to this organism.

Reaction sequence 1:
1. D-Fructose 6-phosphate => D-Glucosamine 6-phosphate. L-Glutamine + D-Fructose 6-phosphate <=> L-Glutamate + D-Glucosamine 6-phosphate (R00768, EC 2.6.1.16). Catalysed by glutamine---fructose-6-phosphate transaminase (isomerizing): glmS (myaer102_03540).
2. D-Glucosamine 6-phosphate => alpha-D-Glucosamine 1-phosphate. alpha-D-Glucosamine 1-phosphate <=> D-Glucosamine 6-phosphate (R02060, EC 5.4.2.10). Catalysed by phosphoglucosamine mutase: myaer102_22430.
3. alpha-D-Glucosamine 1-phosphate => N-Acetyl-alpha-D-glucosamine 1-phosphate. Acetyl-CoA + alpha-D-Glucosamine 1-phosphate <=> CoA + N-Acetyl-alpha-D-glucosamine 1-phosphate (R05332, EC 2.3.1.157). Catalysed by bifunctional UDP-N-acetylglucosamine pyrophosphorylase / glucosamine-1-phosphate N-acetyltransferase: myaer102_31900.
4. N-Acetyl-alpha-D-glucosamine 1-phosphate => UDP-N-acetyl-alpha-D-glucosamine. UTP + N-Acetyl-alpha-D-glucosamine 1-phosphate <=> Diphosphate + UDP-N-acetyl-alpha-D-glucosamine (R00416, EC 2.7.7.23). Catalysed by bifunctional UDP-N-acetylglucosamine pyrophosphorylase / glucosamine-1-phosphate N-acetyltransferase: myaer102_31900.
5. UDP-N-acetyl-alpha-D-glucosamine => UDP-N-acetyl-3-(1-carboxyvinyl)-D-glucosamine. Phosphoenolpyruvate + UDP-N-acetyl-alpha-D-glucosamine <=> UDP-N-acetyl-3-(1-carboxyvinyl)-D-glucosamine + Orthophosphate (R00660, EC 2.5.1.7). Catalysed by UDP-N-acetylglucosamine 1-carboxyvinyltransferase: murA (myaer102_34330).
6. UDP-N-acetyl-3-(1-carboxyvinyl)-D-glucosamine => UDP-N-acetylmuramate. UDP-N-acetylmuramate + NAD+ <=> UDP-N-acetyl-3-(1-carboxyvinyl)-D-glucosamine + NADH + H+ (R03191, EC 1.3.1.98). Catalysed by UDP-N-acetylmuramate dehydrogenase: myaer102_01850. Alternatively: UDP-N-acetylmuramate + NADP+ <=> UDP-N-acetyl-3-(1-carboxyvinyl)-D-glucosamine + NADPH + H+ (R03192, EC 1.3.1.98). Catalysed by UDP-N-acetylmuramate dehydrogenase: myaer102_01850.

Reaction sequence 2:
1. D-Fructose 6-phosphate <=> D-Mannose 6-phosphate. D-Mannose 6-phosphate <=> D-Fructose 6-phosphate (R00772, EC 5.3.1.8). Catalysed by mannose-6-phosphate isomerase: myaer102_11810, myaer102_22350.
2. D-Mannose 6-phosphate <=> D-Mannose 1-phosphate (R01818, EC 5.4.2.8). Catalysed by mannose-1-phosphate guanylyltransferase / phosphomannomutase: myaer102_15010.
3. D-Mannose 1-phosphate => GDP-mannose. GTP + D-Mannose 1-phosphate <=> Diphosphate + GDP-mannose (R00885, EC 2.7.7.13). Catalysed by mannose-1-phosphate guanylyltransferase: myaer102_18900; mannose-1-phosphate guanylyltransferase: rfbM (myaer102_52430); mannose-1-phosphate guanylyltransferase / phosphomannomutase: myaer102_15010.
4. GDP-mannose => GDP-4-dehydro-6-deoxy-D-mannose. GDP-mannose <=> GDP-4-dehydro-6-deoxy-D-mannose + H2O (R00888, EC 4.2.1.47). Catalysed by GDPmannose 4,6-dehydratase: myaer102_05860, myaer102_38230.
5. GDP-4-dehydro-6-deoxy-D-mannose => GDP-4-amino-4,6-dideoxy-alpha-D-mannose. GDP-4-amino-4,6-dideoxy-alpha-D-mannose + 2-Oxoglutarate <=> GDP-4-dehydro-6-deoxy-D-mannose + L-Glutamate (R10460, EC 2.6.1.102). Catalysed by perosamine synthetase: myaer102_53190.

Reaction sequence 3:
1. D-Glucose 1-phosphate => dTDP-glucose. dTTP + D-Glucose 1-phosphate <=> Diphosphate + dTDP-glucose (R02328, EC 2.7.7.24). Catalysed by glucose-1-phosphate thymidylyltransferase: rfbA (myaer102_35270).
2. dTDP-glucose => dTDP-4-oxo-6-deoxy-D-glucose. dTDP-glucose <=> dTDP-4-oxo-6-deoxy-D-glucose + H2O (R06513, EC 4.2.1.46). Catalysed by dTDP-glucose 4,6-dehydratase: rfbB_1 (myaer102_29750).
3. dTDP-4-oxo-6-deoxy-D-glucose <=> dTDP-4-dehydro-beta-L-rhamnose (R06514, EC 5.1.3.13). Catalysed by dTDP-4-dehydrorhamnose 3,5-epimerase: rfbC_1 (myaer102_35250), rfbC_2 (myaer102_45090).
4. dTDP-4-dehydro-beta-L-rhamnose => dTDP-L-rhamnose. dTDP-L-rhamnose + NADP+ <=> dTDP-4-dehydro-beta-L-rhamnose + NADPH + H+ (R02777, EC 1.1.1.133). Catalysed by dTDP-4-dehydrorhamnose reductase: myaer102_15390, rfbD (myaer102_35260).

Reaction sequence 4:
1. Sedoheptulose 7-phosphate <=> D-glycero-alpha-D-manno-Heptose 7-phosphate (R09769, EC 5.3.1.28). Catalysed by D-sedoheptulose 7-phosphate isomerase: myaer102_27920.
2. D-glycero-alpha-D-manno-Heptose 7-phosphate => D-glycero-alpha-D-manno-Heptose 1,7-bisphosphate. D-glycero-alpha-D-manno-Heptose 7-phosphate + ATP <=> D-glycero-alpha-D-manno-Heptose 1,7-bisphosphate + ADP (R09770, EC 2.7.1.168). Catalysed by D-glycero-alpha-D-manno-heptose-7-phosphate kinase: myaer102_27910.
3. D-glycero-alpha-D-manno-Heptose 1,7-bisphosphate => D-glycero-alpha-D-manno-Heptose 1-phosphate. D-glycero-alpha-D-manno-Heptose 1,7-bisphosphate + H2O <=> D-glycero-alpha-D-manno-Heptose 1-phosphate + Orthophosphate (R09771, EC 3.1.3.83). Catalysed by D-glycero-D-manno-heptose 1,7-bisphosphate phosphatase: myaer102_27930.
4. D-glycero-alpha-D-manno-Heptose 1-phosphate => GDP-D-glycero-alpha-D-manno-heptose. D-glycero-alpha-D-manno-Heptose 1-phosphate + GTP <=> GDP-D-glycero-alpha-D-manno-heptose + Diphosphate (R09772, EC 2.7.7.71). Catalysed by D-glycero-alpha-D-manno-heptose 1-phosphate guanylyltransferase: myaer102_27900.

Reaction sequence 5 (genes listed for only part of it):
1. alpha-D-Glucose => alpha-D-Glucose 6-phosphate. ATP + alpha-D-Glucose <=> ADP + alpha-D-Glucose 6-phosphate (R01786, EC 2.7.1.2). Catalysed by glucokinase: myaer102_03610; glucokinase: myaer102_51690.
2. alpha-D-Glucose 6-phosphate => D-Glucose 1-phosphate. D-Glucose 1-phosphate <=> alpha-D-Glucose 6-phosphate (R00959, EC 5.4.2.2). Catalysed by phosphoglucomutase: myaer102_25080.
3. D-Glucose 1-phosphate => UDP-glucose. Reaction R00289. No gene is listed for this step.

Reaction sequence 6 (genes listed for only part of it):
1. D-Glucose 1-phosphate => CDP-glucose. CTP + D-Glucose 1-phosphate <=> Diphosphate + CDP-glucose (R00956, EC 2.7.7.33). Catalysed by glucose-1-phosphate cytidylyltransferase: rfbF (myaer102_45060).
2. CDP-glucose => CDP-4-dehydro-6-deoxy-D-glucose. CDP-glucose <=> CDP-4-dehydro-6-deoxy-D-glucose + H2O (R02426, EC 4.2.1.45). Catalysed by CDP-glucose 4,6-dehydratase: rfbG (myaer102_45070).
3. CDP-4-dehydro-6-deoxy-D-glucose => CDP-4-dehydro-3,6-dideoxy-D-glucose. CDP-4-dehydro-3,6-dideoxy-D-glucose + NAD+ + H2O <=> CDP-4-dehydro-6-deoxy-D-glucose + NADH + H+ (R03391, EC 1.17.1.1). Catalysed by CDP-4-dehydro-6-deoxyglucose reductase, E1: myaer102_45080. Alternatively: CDP-4-dehydro-3,6-dideoxy-D-glucose + NADP+ + H2O <=> CDP-4-dehydro-6-deoxy-D-glucose + NADPH + H+ (R03392, EC 1.17.1.1). Catalysed by CDP-4-dehydro-6-deoxyglucose reductase, E1: myaer102_45080.
4. CDP-4-dehydro-3,6-dideoxy-D-glucose => CDP-3,6-dideoxy-D-glucose. Reaction R04265. No gene is listed for this step.
5. CDP-3,6-dideoxy-D-glucose <=> CDP-3,6-dideoxy-D-mannose (R04266, EC 5.1.3.10). Catalysed by CDP-paratose 2-epimerase: myaer102_20070, myaer102_20100.

Reaction sequence 7 (genes listed for only part of it):
1. UDP-glucose => UDP-glucuronate. UDP-glucose + H2O + 2 NAD+ <=> UDP-glucuronate + 2 NADH + 2 H+ (R00286, EC 1.1.1.22). Catalysed by UDPglucose 6-dehydrogenase: myaer102_51410.
2. UDP-glucuronate => UDP-D-xylose. UDP-glucuronate <=> UDP-D-xylose + CO2 (R01384, EC 4.1.1.35). Catalysed by UDP-glucuronate decarboxylase: myaer102_45200, rfbB_2 (myaer102_51400).
3. UDP-D-xylose <=> UDP-L-arabinose. Reaction R01473. No gene is listed for this step.

Further reactions:
Sedoheptulose 7-phosphate <=> D-glycero-beta-D-manno-Heptose 7-phosphate (R05645, EC 5.3.1.28). Catalysed by D-sedoheptulose 7-phosphate isomerase: myaer102_27920.
D-glycero-beta-D-manno-Heptose 1,7-bisphosphate => D-glycero-beta-D-manno-Heptose 1-phosphate. D-glycero-beta-D-manno-Heptose 1,7-bisphosphate + H2O <=> D-glycero-beta-D-manno-Heptose 1-phosphate + Orthophosphate (R05647, EC 3.1.3.82). Catalysed by D-glycero-D-manno-heptose 1,7-bisphosphate phosphatase: myaer102_27930.
1,6-Anhydro-N-acetyl-beta-muramate => N-Acetylmuramic acid 6-phosphate. ATP + 1,6-Anhydro-N-acetyl-beta-muramate + H2O <=> ADP + N-Acetylmuramic acid 6-phosphate (R12755, EC 2.7.1.170). Catalysed by anhydro-N-acetylmuramic acid kinase: myaer102_17020.
GDP-4-dehydro-6-deoxy-D-mannose => GDP-L-fucose. GDP-L-fucose + NADP+ <=> GDP-4-dehydro-6-deoxy-D-mannose + NADPH + H+ (R05692, EC 1.1.1.271). Catalysed by GDP-L-fucose synthase: myaer102_05850.
UDP-N-acetyl-alpha-D-glucosamine <=> UDP-N-acetyl-D-mannosamine (R00420, EC 5.1.3.14). Catalysed by UDP-N-acetylglucosamine 2-epimerase (non-hydrolysing): myaer102_40620.
UDP-glucose <=> UDP-alpha-D-galactose (R00291, EC 5.1.3.2). Catalysed by UDP-glucose 4-epimerase: myaer102_31750, myaer102_34510.
D-Glucose 1-phosphate => ADP-glucose. ATP + D-Glucose 1-phosphate <=> Diphosphate + ADP-glucose (R00948, EC 2.7.7.27). Catalysed by glucose-1-phosphate adenylyltransferase: myaer102_04260.
alpha-D-Glucose 6-phosphate <=> D-Fructose 6-phosphate (R13199, EC 5.3.1.9). Catalysed by glucose-6-phosphate isomerase: myaer102_49960.
UDP-glucose => UDP-6-sulfoquinovose. UDP-glucose + Sulfite <=> UDP-6-sulfoquinovose + H2O (R05775, EC 3.13.1.1). Catalysed by UDP-sulfoquinovose synthase: myaer102_22510.
D-Fructose => D-Fructose 6-phosphate. ATP + D-Fructose <=> ADP + D-Fructose 6-phosphate (R00760, EC 2.7.1.4). Catalysed by fructokinase: myaer102_43360.

The pathway described above: Biosynthesis of nucleotide sugars - Microcystis viridis
KEGG pathway mvz01250
Class: Pathway map

Modules complete in this genome:
UDP-Glc biosynthesis, Glc => UDP-Glc (M00549)
dTDP-L-Rha biosynthesis, Glc-1P => dTDP-L-Rha (M00793)
UDP-GlcNAc biosynthesis, prokaryotes, Fru-6P => UDP-GlcNAc (M00909)
UDP-MurNAc biosynthesis, Fru-6P => UDP-MurNAc (M00995)
GDP-L-Fuc biosynthesis, GDP-Man => GDP-L-Fuc (M01016)
GDP-DDmanHep biosynthesis, sedoheptulose-7P => GDP-DDmanHep (M01028)
GDP-D-Rha4N biosynthesis, Fru-6P => GDP-D-Rha4N (M01006)
GDP-Man biosynthesis, Fru-6P => GDP-Man (M01000)
